SRR9274596.asm1 (Gibbons-Lab/2021_microbiome_course_data): Membrane Lipid Metabolism
Organism: an organism or community that the file does not name
24 reactions and 13 genes.
The model file names no subsystems; reactions are grouped by the subsystem or pathway that their identifiers have in BiGG, VMH, KEGG or MetaCyc, so a group may be only a fragment of its pathway.

reaction | equation | compartment | EC | gene rule | PMID
Acetyl-CoA carboxylase | Acetyl-CoA + ATP + Bicarbonate → ADP + H+ + Malonyl CoA + Phosphate | cytosol | 6.4.1.2 | k141_204_1 or k141_362_112 or k141_76_21 or k141_76_22 or (k141_362_112 and k141_71_2) or (k141_362_112 and k141_76_21) or (k141_362_112 and k141_76_22) or (k141_400_19 and k141_76_21) or (k141_483_1 and k141_76_22) or (k141_400_19 and k141_483_1 and k141_76_21) | -
Malonyl-CoA-ACP transacylase | Acyl carrier protein + Malonyl CoA ⇌ CoA + Malonyl-[acyl-carrier protein] | cytosol | 2.3.1.-, 2.3.1.0, 2.3.1.39, 2.3.1.85, 2.3.1.86 | k141_457_24 or (k141_294_130 and k141_457_24) | -
Acyl-CoA dehydrogenase (hexanoyl-CoA) | FAD + Hexanoyl-CoA (n-C6:0CoA) ⇌ FADH2 + Trans-Hex-2-enoyl-CoA | cytosol | 1.3.99.3 | k141_313_90 | -
3-hydroxyacyl-CoA dehydratase (3-hydroxyhexanoyl-CoA) | (S)-3-Hydroxyhexanoyl-CoA ⇌ H2O + Trans-Hex-2-enoyl-CoA | cytosol | 4.2.1.17, 4.2.1.74 | k141_379_30 | -
Acyl-CoA dehydrogenase (octanoyl-CoA) | FAD + Octanoyl-CoA (n-C8:0CoA) ⇌ FADH2 + Trans-Oct-2-enoyl-CoA | cytosol | 1.3.3.6, 1.3.8.7, 1.3.8.8, 1.3.99.-, 1.3.99.3 | k141_313_90 | -
3-hydroxyacyl-CoA dehydratase (3-hydroxyoctanoyl-CoA) | (S)-3-Hydroxyoctanoyl-CoA ⇌ H2O + Trans-Oct-2-enoyl-CoA | cytosol | 4.2.1.17, 4.2.1.74 | k141_379_30 | -
Acyl-CoA dehydrogenase (decanoyl-CoA) | Decanoyl-CoA (n-C10:0CoA) + FAD ⇌ Trans-Dec-2-enoyl-CoA + FADH2 | cytosol | 1.3.99.3 | k141_313_90 | -
3-hydroxyacyl-CoA dehydratase (3-hydroxydecanoyl-CoA) | (S)-3-Hydroxydecanoyl-CoA ⇌ Trans-Dec-2-enoyl-CoA + H2O | cytosol | 4.2.1.17, 4.2.1.74 | k141_379_30 | -
Acyl-CoA dehydrogenase (dodecanoyl-CoA) | Dodecanoyl-CoA (n-C12:0CoA) + FAD ⇌ Trans-Dodec-2-enoyl-CoA + FADH2 | cytosol | 1.3.3.6, 1.3.8.7, 1.3.8.8, 1.3.99.-, 1.3.99.3 | k141_313_90 | -
3-hydroxyacyl-CoA dehydratase (3-hydroxydodecanoyl-CoA) | (S)-3-Hydroxydodecanoyl-CoA ⇌ Trans-Dodec-2-enoyl-CoA + H2O | cytosol | 4.2.1.17, 4.2.1.74 | k141_379_30 | -
Acyl-CoA dehydrogenase (tetradecanoyl-CoA) | FAD + Tetradecanoyl-CoA (n-C14:0CoA) ⇌ FADH2 + Trans-Tetradec-2-enoyl-CoA | cytosol | 1.3.3.6, 1.3.8.7, 1.3.8.8, 1.3.8.9, 1.3.99.-, 1.3.99.3 | k141_313_90 | -
3-cis-2-trans-enoyl-CoA isomerase | Tetradecenoyl-CoA (n-C14:1CoA) ⇌ Trans-Tetradec-2-enoyl-CoA | cytosol | 5.3.3.8 | k141_379_30 | -
3-hydroxyacyl-CoA dehydratase (3-hydroxytetradecanoyl-CoA) | (S)-3-Hydroxytetradecanoyl-CoA ⇌ H2O + Trans-Tetradec-2-enoyl-CoA | cytosol | 4.2.1.17, 4.2.1.74 | k141_379_30 | -
Acyl-CoA dehydrogenase (hexadecanoyl-CoA) | FAD + Palmitoyl-CoA (n-C16:0CoA) ⇌ FADH2 + Trans-Hexadec-2-enoyl-CoA | cytosol | 1.3.3.6, 1.3.8.7, 1.3.8.8, 1.3.8.9, 1.3.99.-, 1.3.99.3 | k141_313_90 | -
3-cis-2-trans-enoyl-CoA isomerase | Hexadecenoyl-CoA (n-C16:1CoA) ⇌ Trans-Hexadec-2-enoyl-CoA | cytosol | 5.3.3.8 | k141_379_30 | -
3-hydroxyacyl-CoA dehydratase (3-hydroxyhexadecanoyl-CoA) | (S)-3-Hydroxyhexadecanoyl-CoA ⇌ H2O + Trans-Hexadec-2-enoyl-CoA | cytosol | 4.2.1.17, 4.2.1.74 | k141_379_30 | -
Acyl-CoA dehydrogenase (octadecanoyl-CoA) | FAD + Stearoyl-CoA (n-C18:0CoA) ⇌ FADH2 + Trans-Octadec-2-enoyl-CoA | cytosol | - | k141_313_90 | -
3-cis-2-trans-enoyl-CoA isomerase | Octadecenoyl-CoA (n-C18:1CoA) ⇌ Trans-Octadec-2-enoyl-CoA | cytosol | 5.3.3.8 | k141_379_30 | -
3-hydroxyacyl-CoA dehydratase (3-hydroxyoctadecanoyl-CoA) | (S)-3-Hydroxyoctadecanoyl-CoA ⇌ H2O + Trans-Octadec-2-enoyl-CoA | cytosol | 4.2.1.134, 4.2.1.17 | k141_379_30 | -
3-hydroxyacyl-CoA dehydratase (3-hydroxybutanoyl-CoA) | (S)-3-Hydroxybutanoyl-CoA ⇌ Crotonoyl-CoA + H2O | cytosol | 4.2.1.150, 4.2.1.17, 4.2.1.55 | k141_379_30 | -
Acyl-CoA dehydrogenase (butanoyl-CoA) | Crotonoyl-CoA + FADH2 → Butanoyl-CoA + FAD | cytosol | - | k141_313_87 or k141_313_88 or k141_313_90 | -
Acetyl-CoA C-acyltransferase (butanoyl-CoA) (r) | Acetyl-CoA + Butanoyl-CoA ⇌ 3-Oxohexanoyl-CoA + CoA | cytosol | 2.3.1.16, 2.3.1.9 | - | -
Acyl-CoA dehydrogenase (butanoyl-CoA) | Butanoyl-CoA + FAD → Crotonoyl-CoA + FADH2 | cytosol | 1.3.3.6, 1.3.8.1, 1.3.8.7, 1.3.99.-, 1.3.99.3 | k141_313_90 | -
3-hydroxyacyl-CoA dehydratase (3-hydroxypentanoyl-CoA) | 3-Hydroxypentoyl-CoA ⇌ H2O + Pent-2-enoyl-CoA | cytosol | - | k141_379_30 | -

Genes: k141_204_1, k141_362_112, k141_76_21, k141_76_22, k141_71_2, k141_400_19, k141_483_1, k141_313_90, k141_313_87, k141_313_88, k141_379_30, k141_457_24, k141_294_130